One subsystem of . (ModelSEED/MicrobiomeNotebooks), a genome-scale metabolic model of Bacteroides uniformis ATCC 8492: 30 reactions and 20 genes.
The model file names no subsystems; reactions are grouped by the subsystem or pathway that their identifiers have in BiGG, VMH, KEGG or MetaCyc, so a group may be only a fragment of its pathway.

reaction | equation | compartment | EC | gene rule | PMID
Hydroxymethylbilane hydro-lyase(cyclizing) | Hydroxymethylbilane <=> H2O + UroporphyrinogenIII | cytosol | 4.2.1.75 | DHPHOK_04545 | -
ATP:cob(I)yrinic acid-a,c-diamide Cobeta-adenosyltransferase | ATP + H+ + Cob(I)yrinate diamide => Triphosphate + Adenosyl cobyrinate diamide | cytosol | 2.5.1.17 | DHPHOK_06255 or DHPHOK_13910 | -
ATP:cob(I)alamin Co-beta-adenosyltransferase | ATP + Cbl <=> Calomide + Triphosphate | cytosol | 2.5.1.17 | DHPHOK_06255 or DHPHOK_13910 | -
Adenosylcobalamin 5'-phosphate synthase | alpha-Ribazole + Adenosylcobinamide-GDP <=> H+ + GMP + Calomide | cytosol | 2.7.8.26 | DHPHOK_13970 | -
adenosylcobyric acid synthase (glutamine-hydrolysing) | 4 H2O + 4 ATP + 4 L-Glutamine + Adenosyl cobyrinate diamide => 4 ADP + 4 Phosphate + 4 L-Glutamate + 4 H+ + Adenosylcobyric acid | cytosol | 6.3.5.10 | DHPHOK_13940 | -
adenosylcobyric acid:(R)-1-aminopropan-2-yl phosphate ligase | ATP + (R)-1-Aminopropan-2-yl phosphate + Adenosylcobyric acid => ADP + Phosphate + H+ + Adenosyl cobinamide phosphate | cytosol | 6.3.1.10 | DHPHOK_13950 | -
Adenosyl cobinamide phosphate guanyltransferase | GTP + Adenosyl cobinamide phosphate => PPi + H+ + Adenosylcobinamide-GDP | cytosol | 2.7.7.62 | DHPHOK_13980 | -
adenosylcobyric acid:(R)-1-aminopropan-2-ol ligase (ADP-forming) | ATP + 1-Aminopropan-2-ol + Adenosylcobyric acid => ADP + Phosphate + H+ + Adenosyl cobinamide | cytosol | 6.3.1.10 | DHPHOK_13950 | -
Adenosyl cobinamide kinase | ATP + Adenosyl cobinamide => ADP + H+ + Adenosyl cobinamide phosphate | cytosol | 2.7.1.156 | DHPHOK_13980 | -
rxn04413 | GTP + Adenosyl cobinamide => GDP + H+ + Adenosyl cobinamide phosphate | cytosol | 2.7.1.156 | DHPHOK_13980 | -
L-threonine-O-3-phosphate carboxy-lyase | H+ + L-Threonine phosphate => CO2 + (R)-1-Aminopropan-2-yl phosphate | cytosol | 4.1.1.81 | DHPHOK_13945 | -
sirohydrochlorin cobalt-lyase | Co2+ + Sirohydrochlorin <=> 2 H+ + Cobalt-precorrin 2 | cytosol | 4.99.1.3 | DHPHOK_13635 or DHPHOK_13670 or DHPHOK_13635 or DHPHOK_13670 | -
S-adenosyl-L-methionine:cobalt-factor-II C20-methyltransferase | S-Adenosyl-L-methionine + Cobalt-precorrin 2 <=> S-Adenosyl-homocysteine + H+ + Cobalt-factor III | cytosol | 2.1.1.151 | DHPHOK_13560 | -
cobalt-precorrin-4 methyltransferase | S-Adenosyl-L-methionine + Cobalt-precorrin 4 <=> S-Adenosyl-homocysteine + H+ + Cobalt-precorrin 5 | cytosol | 2.1.1.133 | DHPHOK_13615 | -
S-adenosyl-L-methionine:precorrin-4 C11 methyltransferase | S-Adenosyl-L-methionine + Precorrin 4 <=> S-Adenosyl-homocysteine + H+ + Precorrin 5 | cytosol | 2.1.1.133 | DHPHOK_13615 | -
S-adenosyl-L-methionine:cobalt-precorrin-5B (C1)-methyltransferase | S-Adenosyl-L-methionine + Cobalt-precorrin 5B <=> S-Adenosyl-homocysteine + H+ + Cobalt-precorrin 6 | cytosol | 2.1.1.195 | DHPHOK_13610 | -
S-Adenosyl-L-methionine:precorrin-3B C17-methyltransferase | S-Adenosyl-L-methionine + Precorrin 3B <=> S-Adenosyl-homocysteine + 2 H+ + Precorrin 4 | cytosol | 2.1.1.131 | DHPHOK_13625 | -
precorrin-3B C17-methyltransferase | S-Adenosyl-L-methionine + Cobalt-precorrin 3 <=> S-Adenosyl-homocysteine + Cobalt-precorrin 4 | cytosol | 2.1.1.131 | DHPHOK_13625 | -
rxn07588 | S-Adenosyl-L-methionine + Cobalt-precorrin 6B <=> S-Adenosyl-homocysteine + H+ + Cobalt-precorrin 7 | cytosol | 2.1.1.-, 2.1.1.132 | DHPHOK_13620 | -
S-adenosyl-L-methionine:precorrin-7 C15-methyltransferase (C-12-decarboxylating) | S-Adenosyl-L-methionine + Cobalt-precorrin 7 => CO2 + S-Adenosyl-homocysteine + Cobalt-precorrin 8 | cytosol | 2.1.1.196 | DHPHOK_13620 | -
precorrin-8X methylmutase | 2 H+ + Cobalt-precorrin 8 <=> Cobyrinate | cytosol | 5.4.1.2, 5.4.99.60 | DHPHOK_13625 | -
cobyrinate:L-glutamine amido-ligase (ADP-forming) | 2 H2O + 2 ATP + 2 L-Glutamine + Cobyrinate => 2 ADP + 2 Phosphate + 2 L-Glutamate + 2 H+ + Cob(II)yrinate diamide | cytosol | 6.3.5.11 | DHPHOK_13715 | -
hydrogenobyrinic-acid-a,c-diamide:cobalt cobalt-ligase (ADP-forming) | H2O + ATP + Co2+ + Hydrogenobyrinate diamide <=> ADP + Phosphate + 5 H+ + Cob(II)yrinate diamide | cytosol | 6.6.1.2 | DHPHOK_13660 | -
S-adenosyl-L-methionine:cobalt-precorrin-7 C5-methyltransferase | S-Adenosyl-L-methionine + Cobalt-precorrin 7 => S-Adenosyl-homocysteine + H+ + Cobalt-precorrin 8 | cytosol | 2.1.1.289 | DHPHOK_13620 | -
precorrin-6A reductase | NADPH + H+ + Cobalt-precorrin 6 <=> NADP + Cobalt-precorrin 6B | cytosol | 1.3.1.54 | DHPHOK_13610 | -
cobalt-precorrin 5A acylhydrolase | H2O + Cobalt-precorrin 5 <=> Acetaldehyde + Cobalt-precorrin 5B | cytosol | 3.7.1.12 | DHPHOK_13615 | -
ATP:cobinamide Cobeta-adenosyltransferase | ATP + H+ + Cobinamide => Triphosphate + Adenosyl cobinamide | cytosol | 2.5.1.17 | DHPHOK_06255 or DHPHOK_13910 | -
Nicotinate-nucleotide:dimethylbenzimidazole phospho-D-ribosyltransferase | Nicotinate ribonucleotide + Dimethylbenzimidazole <=> H+ + Niacin + alpha-Ribazole 5'-phosphate | cytosol | 2.4.2.21 | DHPHOK_13975 | -
alpha-ribazole 5-phosphate phosphatase | H2O + alpha-Ribazole 5'-phosphate => Phosphate + alpha-Ribazole | cytosol | 3.1.3.73 | DHPHOK_13965 | -
Bilirubin beta-diglucuronide glucuronosohydrolase | 2 H2O + Bilirubin-bisglucuronoside + 3 AH2 <=> 2 Glucuronate + D-Urobilinogen + 3 A | cytosol | 1.-.-.-, 3.2.1.31 | DHPHOK_01250 | -

Subsystem: Porphyrin and chlorophyll metabolism